Glutathione metabolism in Escherichia coli KTE121
Subsystem of AGORA2 Escherichia coli KTE121, a genome-scale metabolic model of Escherichia coli KTE121, version 2.01. It holds 12 reactions and 22 genes.

1. Alanyl Aminopeptidase (Cys-Gly), EC 3.4.11.1, 3.4.11.2, 3.4.11.23, 3.4.13.-, 3.4.13.18
   L-cysteinylglycine + Water -> L-cysteine + Glycine  (cytosol)
   Genes: A1Y9_RS02870 or A1Y9_RS04585 or A1Y9_RS15120 or A1Y9_RS23100 or A1Y9_RS02415 or A1Y9_RS23620 or (WP_000133560.1 or A1Y9_RS14475) or (A1Y9_RS23620 or A1Y9_RS04120)

2. Gamma-Glutamylcysteine Synthetase, EC 6.3.2.2
   ATP + L-cysteine + L-glutamate -> ADP + gamma-L-Glutamyl-L-cysteine + proton + hydrogenphosphate  (cytosol)
   Genes: WP_001551535.1 or WP_001550780.1 or A1Y9_RS13540

3. Glutathione Synthetase, EC 6.3.2.3
   ATP + gamma-L-Glutamyl-L-cysteine + Glycine -> ADP + Reduced glutathione + proton + hydrogenphosphate  (cytosol)
   Genes: A1Y9_RS12075 or WP_000593261.1

4. Glutathione: 15-HPETE oxidoreductase
   15(S)-HPETE(1-) + 2 Reduced glutathione <-> Oxidized glutathione + Water + (15S)-15-Hydroxy-5,8,11-cis-13-trans-eicosatetraenoate  (cytosol)
   Genes: WP_001154182.1 or A1Y9_RS19130

5. glutathione disulfide reductase, EC 1.8.1.7
   2 Reduced glutathione + Nicotinamide adenine dinucleotide phosphate <-> Oxidized glutathione + proton + Nicotinamide adenine dinucleotide phosphate - reduced  (cytosol)
   Genes: A1Y9_RS08975

6. Glutathione Peroxidase, EC 1.11.1.9
   2 Reduced glutathione + Hydrogen peroxide -> Oxidized glutathione + 2 Water  (cytosol)
   Genes: (WP_001154182.1 or A1Y9_RS19130) or (A1Y9_RS19130 or WP_001154182.1)

7. Glutathione:poly(4-glutamyl-cysteinyl)glycine 4-glutamylcysteinyltransferase
   (gamma-Glutamylcysteine)n-glycine + Reduced glutathione <-> [Glu(-Cys)]n+1-Gly + Glycine  (cytosol)
   Genes: WP_000595102.1

8. 5-Oxoproline Amidohydrolase (ATP-Hydrolysing) (Ir), EC 3.5.2.9
   5-oxoprolinate + ATP + 2 Water -> ADP + L-glutamate + proton + hydrogenphosphate  (cytosol)
   Genes: A1Y9_RS12120 or WP_000105562.1

9. (5-Glutamyl)-peptide:amino-acid 5-glutamyltransferase, EC 2.3.2.2
   L-3-Cyanoalanine + L-glutamate + proton <-> gamma-Glutamyl-beta-cyanoalanine + Water  (cytosol)
   Genes: A1Y9_RS09260

10. (5-Glutamyl)-peptide:amino-acid 5-glutamyltransferase, EC 2.3.2.2
   L-3-Cyanoalanine + L-glutamate + 2 proton -> gamma-Glutamyl-3-aminopropiononitrile + Carbon dioxide + Water  (cytosol)
   Genes: A1Y9_RS09260

11. Gamma-glutamyltransferase, EC 2.3.2.2
   L-cysteinylglycine + L-glutamate -> Reduced glutathione + Water  (cytosol)
   Genes: A1Y9_RS09260

12. trypanothione:hydroperoxide oxidoreductase
   N1,N8-Bis(glutathionyl)spermidine + Hydroperoxide <-> Water + ROH + Trypanothione disulfide  (cytosol)
   Genes: WP_001068682.1

Genes: A1Y9_RS09260, A1Y9_RS02870, A1Y9_RS04585, A1Y9_RS15120, A1Y9_RS23100, A1Y9_RS02415, A1Y9_RS23620, WP_000133560.1, A1Y9_RS14475, A1Y9_RS04120, WP_001551535.1, WP_001550780.1, A1Y9_RS13540, WP_001154182.1, A1Y9_RS19130, A1Y9_RS08975, A1Y9_RS12075, WP_000593261.1, A1Y9_RS12120, WP_000105562.1, WP_000595102.1, WP_001068682.1